Sulfur cycle - Yersinia frederiksenii
KEGG pathway yfr01320
Organism: Yersinia frederiksenii (Prokaryotes > Bacteria > Enterobacteria > Yersinia)
Derived from the reference map by orthology, which does not show that the pathway is active here.
Class: Pathway map

[Assimilatory sulfate reduction, sulfate => H2S (module M00176, complete in this genome)]
1. Sulfate => Adenylyl sulfate. ATP + Sulfate <=> Diphosphate + Adenylyl sulfate (R00529, EC 2.7.7.4). Catalysed by sulfate adenylyltransferase subunit 1: cysN (AW19_4097); sulfate adenylyltransferase subunit 2: cysD (AW19_4096).
2. Adenylyl sulfate => 3'-Phosphoadenylyl sulfate. ATP + Adenylyl sulfate <=> ADP + 3'-Phosphoadenylyl sulfate (R00509, EC 2.7.1.25). Catalysed by adenylylsulfate kinase: cysC (AW19_4098).
3. 3'-Phosphoadenylyl sulfate => Sulfite. Thioredoxin + 3'-Phosphoadenylyl sulfate <=> Thioredoxin disulfide + Sulfite + Adenosine 3',5'-bisphosphate (R02021, EC 1.8.4.8). Catalysed by phosphoadenosine phosphosulfate reductase: cysH (AW19_4093).
4. Sulfite => Hydrogen sulfide. Hydrogen sulfide + 3 NADP+ + 3 H2O <=> Sulfite + 3 NADPH + 3 H+ (R00858, EC 1.8.1.2). Catalysed by sulfite reductase (NADPH) flavoprotein alpha-component: AW19_4091; sulfite reductase (NADPH) hemoprotein beta-component: cysI (AW19_4092).

[Further reactions]
  Hydrogen sulfide => L-Cysteine. O-Acetyl-L-serine + Hydrogen sulfide <=> L-Cysteine + Acetate (R00897, EC 2.5.1.47). Catalysed by cysteine synthase: AW19_2089, cysK (AW19_370).

[Modules complete in this genome]
  Cysteine biosynthesis, serine => cysteine (M00021)
  Assimilatory sulfate reduction, sulfate => H2S (M00176)
